A KEGG organism pathway
Organism: Zymomonas mobilis subsp. mobilis ZM4 (Prokaryotes > Bacteria > Alphaproteobacteria > Zymomonas)
Derived from the reference map by orthology, which does not show that the pathway is active here.

Reaction sequence 1
1) Sulfate => Adenylyl sulfate. ATP + Sulfate <=> Diphosphate + Adenylyl sulfate (R00529, EC 2.7.7.4). Catalysed by sulfate adenylyltransferase subunit 1: ZMO0004; sulfate adenylyltransferase subunit 2: ZMO0005.
2) Adenylyl sulfate => 3'-Phosphoadenylyl sulfate. ATP + Adenylyl sulfate <=> ADP + 3'-Phosphoadenylyl sulfate (R00509, EC 2.7.1.25). Catalysed by adenylylsulfate kinase: ZMO0003.
3) 3'-Phosphoadenylyl sulfate => Sulfite. Thioredoxin + 3'-Phosphoadenylyl sulfate <=> Thioredoxin disulfide + Sulfite + Adenosine 3',5'-bisphosphate (R02021, EC 1.8.4.8). Catalysed by phosphoadenosine phosphosulfate reductase: ZMO0007.
4) Sulfite => Hydrogen sulfide. Hydrogen sulfide + 3 NADP+ + 3 H2O <=> Sulfite + 3 NADPH + 3 H+ (R00858, EC 1.8.1.2). Catalysed by sulfite reductase (NADPH) flavoprotein alpha-component: ZMO0009; sulfite reductase (NADPH) hemoprotein beta-component: ZMO0008.

Further reactions
* Hydrogen sulfide => L-Cysteine. O-Acetyl-L-serine + Hydrogen sulfide <=> L-Cysteine + Acetate (R00897, EC 2.5.1.47). Catalysed by cysteine synthase: ZMO0748, ZMO0821.

This pathway is Sulfur cycle - Zymomonas mobilis subsp. mobilis ZM4.
KEGG pathway zmo01320
Class: Pathway map

Modules complete in this genome
* Cysteine biosynthesis, serine => cysteine (M00021)
* Assimilatory sulfate reduction, sulfate => H2S (M00176)
